Alanine, aspartate and glutamate metabolism in an organism or community that the file does not name
Subsystem of 1496.2747.PATRIC.KEGGprot.bhi (csbl/cdifficile_diet_interactions), a genome-scale metabolic model of an organism or community that the file does not name. It holds 19 reactions and 37 genes.
The model file names no subsystems; reactions are grouped by the subsystem or pathway that their identifiers have in BiGG, VMH, KEGG or MetaCyc, so a group may be only a fragment of its pathway.
Identifiers like pdc:CDIF630_00615 are KEGG genes, often of other species, which seem to stand in for this genome's matching genes.

- 2-Oxosuccinamate + H2O <-> NH3 + Oxaloacetate in the cytosol. 2-Oxosuccinamate amidohydrolase (EC 3.5.1.-, 3.5.1.3), encoded by pdc:CDIF630_00615 or pdc:CDIF630_03000.
- 2-Oxoglutaramate + H2O <-> NH3 + 2-Oxoglutarate in the cytosol. 2-Oxoglutaramate amidohydrolase (EC 3.5.1.-, 3.5.1.111, 3.5.1.3), encoded by pdc:CDIF630_00615 or pdc:CDIF630_03000.
- H2O + NADP + L-Glutamate <-> NADPH + NH3 + 2-Oxoglutarate + H+ in the cytosol. Glutamate Dehydrogenase 2 (EC 1.4.1.3, 1.4.1.4), encoded by mbj:KQ51_01037 or fva:FV113G1_09890 or phx:KGNDJEFE_01414 or sva:SVA_2724 or cdf:CD630_15370.
- NADP + 2 L-Glutamate <-> NADPH + 2-Oxoglutarate + L-Glutamine + H+ in the cytosol. GOGAT (EC 1.4.1.13), encoded by fva:FV113G1_09890 or phx:KGNDJEFE_01414 or sva:SVA_2724 or cdf:CD630_15370.
- GABA + 2-Oxoglutarate <-> L-Glutamate + 4-Oxobutanoate in the cytosol. Gaba Transaminase (EC 2.6.1.19), encoded by cdf:CD630_21580.
- L-Glutamine + D-fructose-6-phosphate <-> L-Glutamate + D-Glucosamine phosphate in the cytosol. Glucosamine--Fructose-6-Phosphate Aminotransferase (Isomerizing) (EC 2.6.1.16), encoded by mas:Mahau_0167 or cdf:CD630_01200 or bprl:CL2_10100.
- H2O + NAD + L-Glutamate <-> NADH + NH3 + 2-Oxoglutarate + H+ in the cytosol. L-Glutamate:NAD+ oxidoreductase (deaminating) (EC 1.4.1.2, 1.4.1.3, 1.4.1.4), encoded by cdf:CD630_01790.
- ATP + NH3 + L-Glutamate -> ADP + Phosphate + L-Glutamine + H+ in the cytosol. Glutamate-Ammonia Ligase (EC 6.3.1.2), encoded by cdf:CD630_13430.
- H2O + L-Glutamine -> NH3 + L-Glutamate in the cytosol. GLUN (EC 3.5.1.2, 3.5.1.38, 6.3.5.4), encoded by cdf:CD630_35880 or cdf:CD630_05580 or cdf:CD630_35900 or hht:F506_08165 or cdf:CD630_35890 or cdf:CD630_35910 or haxi:HAALTHF_04080n.
- H2O + ATP + L-Aspartate + L-Glutamine -> PPi + AMP + L-Glutamate + 2 H+ + L-Asparagine in the cytosol. AS (EC 6.3.5.4), encoded by cdf:CD630_03910 or cdf:CD630_16320.
- L-Asparagine + H2O -> NH3 + L-Aspartate in the cytosol. ASNN (EC 3.5.1.1, 3.5.1.38), encoded by oan:Oant_0630 or lec:LGMK_02530 or hht:F506_08165 or cdf:CD630_25160.
- H2O + O2 + L-Aspartate -> Oxaloacetate + NH3 + H2O2 in the cytosol. L-ASPARTATE-OXIDASE-RXN (EC 1.4.3.16, 1.4.3.2), encoded by cdf:CD630_23710.
- L-Aspartate <-> NH3 + Fumarate in the cytosol. L-Aspartate ammonia-lyase (EC 3.5.1.38, 4.3.1.1), encoded by slr:L21SP2_1966 or nev:NTE_00759 or caby:Cabys_2095.
- L-Argininosuccinate <-> L-Arginine + Fumarate in the cytosol. 2-(Nomega-L-arginino)succinate arginine-lyase (fumarate-forming) (EC 4.3.2.1), encoded by cdf:CD630_25000.
- L-Aspartate <-> D-Aspartate in the cytosol. Aspartate Racemase (EC 5.1.1.13), encoded by cdf:CD630_22540 or cdf:CD630_20280.
- L-Aspartate + H+ -> CO2 + L-Alanine in the cytosol. L-Aspartate 4-Carboxy-Lyase (L-Alanine-Forming) (EC 4.1.1.12), encoded by cdf:CD630_25150.
- L-Alanine + Glyoxalate <-> Pyruvate + Glycine in the cytosol. Alanine--Glyoxylate Aminotransferase (EC 2.6.1.44), encoded by cex:CSE_12940 or pcl:Pcal_1612.
- ATP + NH3 + L-Aspartate -> PPi + AMP + 2 H+ + L-Asparagine in the cytosol. L-Aspartate:ammonia ligase (AMP-forming) (EC 6.3.1.1, 6.3.5.4), encoded by cdf:CD630_26950.
- ATP + L-Aspartate + Citrulline -> PPi + AMP + 2 H+ + L-Argininosuccinate in the cytosol. ARGSS (EC 6.3.4.5), encoded by cdf:CD630_17850.

Genes: cdf:CD630_23710, mas:Mahau_0167, cdf:CD630_01200, bprl:CL2_10100, mbj:KQ51_01037, fva:FV113G1_09890, phx:KGNDJEFE_01414, sva:SVA_2724, cdf:CD630_15370, slr:L21SP2_1966, nev:NTE_00759, caby:Cabys_2095, cdf:CD630_35880, cdf:CD630_05580, cdf:CD630_35900, hht:F506_08165, cdf:CD630_35890, cdf:CD630_35910, haxi:HAALTHF_04080n, cdf:CD630_22540, cdf:CD630_20280, cdf:CD630_25150, oan:Oant_0630, lec:LGMK_02530, cdf:CD630_25160, cex:CSE_12940, pcl:Pcal_1612, cdf:CD630_26950, cdf:CD630_21580, pdc:CDIF630_00615, pdc:CDIF630_03000, cdf:CD630_25000, cdf:CD630_17850, cdf:CD630_03910, cdf:CD630_16320, cdf:CD630_01790, cdf:CD630_13430